Pathway: Metabolic pathways - Baumannia cicadellinicola Hc (Homalodisca coagulata) (part 3 of 3)
KEGG pathway bci01100
Organism: Baumannia cicadellinicola Hc (Homalodisca coagulata) (Prokaryotes > Bacteria > other Gammaproteobacteria > Palibaumannia)
Derived from the reference map by orthology, which does not show that the pathway is active here.

C10-C20 isoprenoid biosynthesis, bacteria (module M00364, partly present):
2. Geranyl diphosphate + Isopentenyl diphosphate <=> trans,trans-Farnesyl diphosphate. Geranyl diphosphate + Isopentenyl diphosphate <=> Diphosphate + trans,trans-Farnesyl diphosphate (R02003, EC 2.5.1.10). Catalysed by farnesyl diphosphate synthase: ispA.
3. trans,trans-Farnesyl diphosphate + Isopentenyl diphosphate <=> Geranylgeranyl diphosphate. Reaction R02061. No gene is listed for this step.

Further reactions:
L-Methionine <=> S-Adenosyl-L-methionine. Orthophosphate + Diphosphate + S-Adenosyl-L-methionine <=> ATP + L-Methionine + H2O (R00177, EC 2.5.1.6). Catalysed by S-adenosylmethionine synthetase: metK (BCI_0015).
5'-Methylthioadenosine <=> 5-Methylthio-D-ribose. 5'-Methylthioadenosine + H2O <=> Adenine + 5-Methylthio-D-ribose (R01401, EC 3.2.2.9). Catalysed by adenosylhomocysteine nucleosidase: pfs (BCI_0224).
D-Fructose 6-phosphate <=> D-Fructose 1,6-bisphosphate. ATP + D-Fructose 6-phosphate <=> ADP + D-Fructose 1,6-bisphosphate (R00756, EC 2.7.1.11). Catalysed by 6-phosphofructokinase 1: pfkA (BCI_0171).
L-Glutamate <=> L-Glutamyl-tRNA(Glu). tRNA(Glu) + L-Glutamate + ATP <=> L-Glutamyl-tRNA(Glu) + Diphosphate + AMP (R05578, EC 6.1.1.17). Catalysed by glutamyl-tRNA synthetase: gltX (BCI_0456).
Glycine <=> Ammonia. Glycine + Tetrahydrofolate + NAD+ <=> 5,10-Methylenetetrahydrofolate + Ammonia + CO2 + NADH + H+ (R01221, EC 1.4.1.27). Catalysed by dihydrolipoyl dehydrogenase: lpdA.
LL-2,6-Diaminoheptanedioate <=> meso-2,6-Diaminoheptanedioate (R02735, EC 5.1.1.7). Catalysed by diaminopimelate epimerase: dapF (BCI_0125).
L-Homoserine <=> O-Succinyl-L-homoserine. Succinyl-CoA + L-Homoserine <=> CoA + O-Succinyl-L-homoserine (R01777, EC 2.3.1.46). Catalysed by homoserine O-succinyltransferase/O-acetyltransferase: metA (BCI_0019).
O-Succinyl-L-homoserine <=> L-Cystathionine. O-Succinyl-L-homoserine + L-Cysteine <=> L-Cystathionine + Succinate (R03260, EC 2.5.1.48). Catalysed by cystathionine gamma-synthase: metB (BCI_0163).
L-Cystathionine <=> L-Homocysteine. L-Cystathionine + H2O <=> L-Homocysteine + Ammonia + Pyruvate (R01286, EC 4.4.1.13). Catalysed by cysteine-S-conjugate beta-lyase: metC (BCI_0540).
L-Homocysteine <=> L-Methionine. 5-Methyltetrahydropteroyltri-L-glutamate + L-Homocysteine <=> Tetrahydropteroyltri-L-glutamate + L-Methionine (R04405, EC 2.1.1.14). Catalysed by 5-methyltetrahydropteroyltriglutamate--homocysteine methyltransferase: metE (BCI_0017).
Oxaloacetate <=> Phosphoenolpyruvate. ATP + Oxaloacetate <=> ADP + Phosphoenolpyruvate + CO2 (R00341, EC 4.1.1.49). Catalysed by phosphoenolpyruvate carboxykinase (ATP): pckA (BCI_0013).
Oxaloacetate <=> L-Aspartate. L-Aspartate + 2-Oxoglutarate <=> Oxaloacetate + L-Glutamate (R00355, EC 2.6.1.1). Catalysed by aspartate aminotransferase: aspC (BCI_0407).
Anthraniloyl-CoA <=> 2-Methylquinolin-4-ol. Anthraniloyl-CoA + 2 Malonyl-CoA <=> 2-Methylquinolin-4-ol + 3 CO2 + 3 CoA (R12049, EC 2.3.1.-). Catalysed by acyl carrier protein: acpP (BCI_0433).
5,10-Methylenetetrahydrofolate <=> 5-Methyltetrahydrofolate. 5-Methyltetrahydrofolate + NAD+ <=> 5,10-Methylenetetrahydrofolate + NADH + H+ (R07168, EC 1.5.1.54). Catalysed by methylenetetrahydrofolate reductase (NADH): metF (BCI_0162).
S-Adenosyl-L-homocysteine <=> S-Ribosyl-L-homocysteine. S-Adenosyl-L-homocysteine + H2O <=> S-Ribosyl-L-homocysteine + Adenine (R00194, EC 3.2.2.9). Catalysed by adenosylhomocysteine nucleosidase: pfs.
7,8-Dihydroneopterin 3'-triphosphate <=> 6-Pyruvoyltetrahydropterin. 7,8-Dihydroneopterin 3'-triphosphate <=> 6-Pyruvoyltetrahydropterin + Triphosphate (R04286, EC 4.2.3.12). Catalysed by 6-pyruvoyltetrahydropterin/6-carboxytetrahydropterin synthase: BCI_0219.
L-Tyrosine <=> 3-(4-Hydroxyphenyl)pyruvate. L-Tyrosine + 2-Oxoglutarate <=> 3-(4-Hydroxyphenyl)pyruvate + L-Glutamate (R00734, EC 2.6.1.1, 2.6.1.9). Catalysed by aspartate aminotransferase: aspC; histidinol-phosphate aminotransferase: hisC.
Reduced FMN <=> FMN. Reduced FMN + NAD+ <=> FMN + NADH + H+ (R05705, EC 1.5.1.41). Catalysed by NAD(P)H-flavin reductase: ubiB (BCI_0060).
8-Amino-7-(carboxyamino)nonanoate <=> Dethiobiotin. 8-Amino-7-(carboxyamino)nonanoate + ATP <=> Dethiobiotin + ADP + Orthophosphate (R12934, EC 6.3.3.3). Catalysed by dethiobiotin synthetase: bioD.
1D-myo-Inositol 3-phosphate <=> myo-Inositol. 1D-myo-Inositol 3-phosphate + H2O <=> myo-Inositol + Orthophosphate (R01187, EC 3.1.3.25). Catalysed by myo-inositol-1(or 4)-monophosphatase: suhB (BCI_0005).
Dihydrolipoylprotein <=> Lipoylprotein. Dihydrolipoylprotein + NAD+ <=> Lipoylprotein + NADH + H+ (R03815, EC 1.8.1.4). Catalysed by dihydrolipoyl dehydrogenase: lpdA.
sn-Glycerol 3-phosphate <=> 1-Acyl-sn-glycerol 3-phosphate. sn-Glycerol 3-phosphate + Acyl-CoA <=> 1-Acyl-sn-glycerol 3-phosphate + CoA (R00851, EC 2.3.1.15). Catalysed by glycerol-3-phosphate O-acyltransferase: plsB (BCI_0020).
1-Acyl-sn-glycerol 3-phosphate <=> Phosphatidate. Phosphatidate + CoA <=> 1-Acyl-sn-glycerol 3-phosphate + Acyl-CoA (R02241, EC 2.3.1.51). Catalysed by 1-acyl-sn-glycerol-3-phosphate acyltransferase: plsC (BCI_0624).
3-Phosphonooxypyruvate <=> O-Phospho-L-serine. O-Phospho-L-serine + 2-Oxoglutarate <=> 3-Phosphonooxypyruvate + L-Glutamate (R04173, EC 2.6.1.52). Catalysed by phosphoserine aminotransferase: serC.
Phenylpyruvate <=> L-Phenylalanine. L-Phenylalanine + 2-Oxoglutarate <=> Phenylpyruvate + L-Glutamate (R00694, EC 2.6.1.1, 2.6.1.9). Catalysed by aspartate aminotransferase: aspC; histidinol-phosphate aminotransferase: hisC.
Ubiquinone + NADH + H+ => Ubiquinol + NAD+. Ubiquinone + NADH + H+ + 4 H+ <=> Ubiquinol + NAD+ + 4 H+ (R11945, EC 7.1.1.2). Catalysed by NADH-quinone oxidoreductase subunit A: nuoA (BCI_0381); NADH-quinone oxidoreductase subunit B: nuoB (BCI_0380); NADH-quinone oxidoreductase subunit E: nuoE (BCI_0378); NADH-quinone oxidoreductase subunit F: nuoF (BCI_0377); NADH-quinone oxidoreductase subunit G: nuoG (BCI_0376); NADH-quinone oxidoreductase subunit H: nuoH (BCI_0375); NADH-quinone oxidoreductase subunit I: nuoI (BCI_0374); NADH-quinone oxidoreductase subunit J: nuoJ (BCI_0373); NADH-quinone oxidoreductase subunit K: nuoK (BCI_0372); NADH-quinone oxidoreductase subunit L: nuoL (BCI_0371); NADH-quinone oxidoreductase subunit M: nuoM (BCI_0370); NADH-quinone oxidoreductase subunit N: nuoN (BCI_0369); NADH-quinone oxidoreductase subunit C/D: nuoCD (BCI_0379).
D-Ribose 5-phosphate <=> 5-Phospho-alpha-D-ribose 1-diphosphate. ATP + D-Ribose 5-phosphate <=> AMP + 5-Phospho-alpha-D-ribose 1-diphosphate (R01049, EC 2.7.6.1). Catalysed by ribose-phosphate pyrophosphokinase: prsA (BCI_0293).
2-Oxoadipate <=> Glutaryl-CoA. 2-Oxoadipate + CoA + NAD+ <=> Glutaryl-CoA + CO2 + NADH + H+ (R01933, EC 1.2.1.-). Catalysed by dihydrolipoyl dehydrogenase: lpdA.
Malonyl-[acyl-carrier protein] + Hexadecanoyl-[acp] <=> 3-Oxostearoyl-[acp]. Hexadecanoyl-[acp] + Malonyl-[acyl-carrier protein] <=> 3-Oxostearoyl-[acp] + Acyl-carrier protein + CO2 (R07762, EC 2.3.1.41). Catalysed by 3-oxoacyl-[acyl-carrier-protein] synthase I: fabB.
3-Oxostearoyl-[acp] <=> (3R)-3-Hydroxyoctadecanoyl-[acyl-carrier protein]. 3-Oxostearoyl-[acp] + NADPH + H+ <=> (3R)-3-Hydroxyoctadecanoyl-[acyl-carrier protein] + NADP+ (R07763, EC 1.1.1.100). Catalysed by 3-oxoacyl-[acyl-carrier protein] reductase: fabG.
(3R)-3-Hydroxyoctadecanoyl-[acyl-carrier protein] <=> (2E)-Octadecenoyl-[acp]. (3R)-3-Hydroxyoctadecanoyl-[acyl-carrier protein] <=> (2E)-Octadecenoyl-[acp] + H2O (R07764, EC 2.3.1.-, 4.2.1.-). Catalysed by 3-hydroxyacyl-[acyl-carrier-protein] dehydratase: fabZ.
(2E)-Octadecenoyl-[acp] <=> Octadecanoyl-[acyl-carrier protein]. (2E)-Octadecenoyl-[acp] + NADH + H+ <=> Octadecanoyl-[acyl-carrier protein] + NAD+ (R07765, EC 1.3.1.9). Catalysed by enoyl-[acyl-carrier protein] reductase I: fabI.
CoA <=> Acyl-carrier protein. CoA + Apo-[acyl-carrier protein] <=> Adenosine 3',5'-bisphosphate + Acyl-carrier protein (R01625, EC 2.7.8.7). Catalysed by holo-[acyl-carrier protein] synthase: acpS (BCI_0278).
Propanoyl-CoA <=> Propanoyl phosphate. Propanoyl-CoA + Orthophosphate <=> Propanoyl phosphate + CoA (R00921, EC 2.3.1.8). Catalysed by phosphate acetyltransferase: pta.
Fumarate <=> L-Aspartate. L-Aspartate <=> Fumarate + Ammonia (R00490, EC 4.3.1.1). Catalysed by aspartate ammonia-lyase: aspA (BCI_0593).
L-Glutamate <=> L-Glutamine. L-Glutamine + H2O <=> L-Glutamate + Ammonia (R00256, EC 6.3.5.5). Catalysed by carbamoyl-phosphate synthase large subunit: carB; carbamoyl-phosphate synthase small subunit: carA.
L-Glutamate <=> D-Glutamate (R00260, EC 5.1.1.3). Catalysed by glutamate racemase: murI (BCI_0153).
(4R)-4-Hydroxy-2-oxoglutarate <=> L-erythro-4-Hydroxyglutamate. L-erythro-4-Hydroxyglutamate + 2-Oxoglutarate <=> (4R)-4-Hydroxy-2-oxoglutarate + L-Glutamate (R05052, EC 2.6.1.1). Catalysed by aspartate aminotransferase: aspC.
Pyruvate <=> L-Cysteine. L-Cysteine + H2O <=> Hydrogen sulfide + Pyruvate + Ammonia (R00782, EC 4.4.1.13). Catalysed by cysteine-S-conjugate beta-lyase: metC.
L-Cystine <=> Thiocysteine. L-Cystine + H2O <=> Pyruvate + Ammonia + Thiocysteine (R02408, EC 4.4.1.13). Catalysed by cysteine-S-conjugate beta-lyase: metC.
L-Cysteate <=> 3-Sulfopyruvate. L-Cysteate + 2-Oxoglutarate <=> 3-Sulfopyruvate + L-Glutamate (R02433, EC 2.6.1.1). Catalysed by aspartate aminotransferase: aspC.
D-Alanine <=> D-Alanyl-D-alanine. ATP + 2 D-Alanine <=> ADP + Orthophosphate + D-Alanyl-D-alanine (R01150, EC 6.3.2.4). Catalysed by D-alanine-D-alanine ligase: ddlA (BCI_0388).
3-Sulfinylpyruvate <=> 3-Sulfino-L-alanine. 3-Sulfino-L-alanine + 2-Oxoglutarate <=> 3-Sulfinylpyruvate + L-Glutamate (R02619, EC 2.6.1.1). Catalysed by aspartate aminotransferase: aspC.
L-Cysteine + [Enzyme]-cysteine <=> [Enzyme]-S-sulfanylcysteine. [Enzyme]-cysteine + L-Cysteine <=> [Enzyme]-S-sulfanylcysteine + L-Alanine (R07460, EC 2.8.1.7). Catalysed by cysteine desulfurase: iscS (BCI_0006).
Mercaptopyruvate <=> L-Cysteine. L-Cysteine + 2-Oxoglutarate <=> Mercaptopyruvate + Glutamate (R00896, EC 2.6.1.1). Catalysed by aspartate aminotransferase: aspC.
Phosphoenolpyruvate <=> Pyruvate. Nucleoside triphosphate + Pyruvate <=> NDP + Phosphoenolpyruvate (R02320, EC 2.7.1.40). Catalysed by pyruvate kinase: pykA.
Oxaloacetate <=> L-Aspartate. L-Aspartate + H2O + Oxygen <=> Oxaloacetate + Ammonia + Hydrogen peroxide (R00357, EC 1.4.3.16). Catalysed by L-aspartate oxidase: nadB.
2-Oxoglutarate <=> Succinyl-CoA. 2-Oxoglutarate + CoA + NAD+ <=> Succinyl-CoA + CO2 + NADH + H+ (R08549, EC 1.2.1.105). Catalysed by dihydrolipoyl dehydrogenase: lpdA.
Itaconate <=> Itaconyl-CoA. ATP + Itaconate + CoA <=> ADP + Orthophosphate + Itaconyl-CoA (R02404, EC 6.2.1.5). Catalysed by succinyl-CoA synthetase alpha subunit: sucD; succinyl-CoA synthetase beta subunit: sucC.
GDP <=> GTP. GTP + Pyruvate <=> GDP + Phosphoenolpyruvate (R00430, EC 2.7.1.40). Catalysed by pyruvate kinase: pykA.
Dihydrofolate <=> Folate. Dihydrofolate + NAD+ <=> Folate + NADH + H+ (R02235, EC 1.5.1.3). Catalysed by dihydrofolate reductase: folA.
Folate <=> Tetrahydrofolate. Tetrahydrofolate + 2 NAD+ <=> Folate + 2 NADH + 2 H+ (R00937, EC 1.5.1.3). Catalysed by dihydrofolate reductase: folA.
Folinic acid <=> 5,10-Methenyltetrahydrofolate. ATP + Folinic acid + H+ <=> ADP + Orthophosphate + 5,10-Methenyltetrahydrofolate (R02301, EC 6.3.3.2). Catalysed by 5-formyltetrahydrofolate cyclo-ligase: BCI_0648.
Tetrahydrofolate <=> 10-Formyltetrahydrofolate. L-Methionyl-tRNA + 10-Formyltetrahydrofolate <=> Tetrahydrofolate + N-Formylmethionyl-tRNA (R03940, EC 2.1.2.9). Catalysed by methionyl-tRNA formyltransferase: fmt (BCI_0415).
Tetrahydrofolate <=> 5,10-Methenyltetrahydrofolate. 5'-Phosphoribosylglycinamide + 5,10-Methenyltetrahydrofolate + H2O <=> 5'-Phosphoribosyl-N-formylglycinamide + Tetrahydrofolate (R04326, EC 2.1.2.2). Catalysed by phosphoribosylglycinamide formyltransferase 1: purN.
Folate <=> Tetrahydrofolate. Tetrahydrofolate + 2 NADP+ <=> Folate + 2 NADPH + 2 H+ (R00940, EC 1.5.1.3). Catalysed by dihydrofolate reductase: folA.
Dihydrofolate <=> Folate. Dihydrofolate + NADP+ <=> Folate + NADPH + H+ (R02236, EC 1.5.1.3). Catalysed by dihydrofolate reductase: folA.
P1,P4-Bis(5'-adenosyl)tetraphosphate <=> ADP. P1,P4-Bis(5'-adenosyl)tetraphosphate + H2O <=> 2 ADP (R00125, EC 3.6.1.41). Catalysed by bis(5'-nucleosyl)-tetraphosphatase (symmetrical): BCI_0562.
dATP <=> dADP. dATP + Pyruvate <=> dADP + Phosphoenolpyruvate (R01138, EC 2.7.1.40). Catalysed by pyruvate kinase: pykA.
dADP <=> dAMP. ATP + dAMP <=> ADP + dADP (R01547, EC 2.7.4.3). Catalysed by adenylate kinase: adk.
Dimethylallyl diphosphate <=> tRNA containing 6-isopentenyladenosine. Dimethylallyl diphosphate + tRNA adenine <=> Diphosphate + tRNA containing 6-isopentenyladenosine (R01122, EC 2.5.1.75). Catalysed by tRNA dimethylallyltransferase: miaA (BCI_0583).
D-Fructose 1-phosphate <=> Glycerone phosphate. D-Fructose 1-phosphate <=> Glycerone phosphate + D-Glyceraldehyde (R02568, EC 4.1.2.13). Catalysed by fructose-bisphosphate aldolase, class II: fbaA.
D-Mannose <=> D-Mannose 6-phosphate. Protein N(pi)-phospho-L-histidine + D-Mannose <=> Protein histidine + D-Mannose 6-phosphate (R02630, EC 2.7.1.191). Catalysed by mannose PTS system EIIAB component: BCI_0451; mannose PTS system EIIC component: BCI_0450; mannose PTS system EIID component: BCI_0449.
CDP <=> CMP. ATP + CMP <=> ADP + CDP (R00512, EC 2.7.4.25). Catalysed by CMP/dCMP kinase: cmk (BCI_0254).
dCTP <=> dUTP. dCTP + H2O <=> dUTP + Ammonia (R02325, EC 3.5.4.13). Catalysed by dCTP deaminase: dcd (BCI_0395).
dUDP <=> dUMP. ATP + dUMP <=> ADP + dUDP (R02098, EC 2.7.4.9). Catalysed by dTMP kinase: tmk.
L-Serine <=> 5,10-Methylenetetrahydromethanopterin. L-Serine + 5,6,7,8-Tetrahydromethanopterin <=> 5,10-Methylenetetrahydromethanopterin + Glycine + H2O (R09099, EC 2.1.2.1). Catalysed by glycine hydroxymethyltransferase: glyA.
Heme <=> Heme O. Heme + H2O + trans,trans-Farnesyl diphosphate <=> Heme O + Diphosphate (R07411, EC 2.5.1.141). Catalysed by heme o synthase: cyoE (BCI_0270).
Riboflavin <=> FMN. FMN + H2O <=> Riboflavin + Orthophosphate (R00548, EC 3.1.3.102). Catalysed by FMN hydrolase / 5-amino-6-(5-phospho-D-ribitylamino)uracil phosphatase: BCI_0126.
Thiamin diphosphate <=> Thiamin triphosphate. Thiamin diphosphate + ADP <=> Thiamin triphosphate + AMP (R11319, EC 2.7.4.3). Catalysed by adenylate kinase: adk.
Inositol 1-phosphate <=> myo-Inositol. Inositol 1-phosphate + H2O <=> myo-Inositol + Orthophosphate (R01185, EC 3.1.3.25). Catalysed by myo-inositol-1(or 4)-monophosphatase: suhB.
Links Ubiquinol and Ubiquinone. 2 Ubiquinol + Oxygen + 8 H+ <=> 2 Ubiquinone + 2 H2O + 8 H+ (R11335, EC 7.1.1.3). Catalysed by cytochrome o ubiquinol oxidase subunit II: cyoA (BCI_0267); cytochrome o ubiquinol oxidase subunit I: cyoB (BCI_0268).
meso-2,6-Diaminoheptanedioate <=> UDP-N-acetylmuramoyl-L-alanyl-gamma-D-glutamyl-meso-2,6-diaminopimelate. ATP + UDP-N-acetylmuramoyl-L-alanyl-D-glutamate + meso-2,6-Diaminoheptanedioate <=> ADP + Orthophosphate + UDP-N-acetylmuramoyl-L-alanyl-gamma-D-glutamyl-meso-2,6-diaminopimelate (R02788, EC 6.3.2.13). Catalysed by UDP-N-acetylmuramoyl-L-alanyl-D-glutamate--2,6-diaminopimelate ligase: murE (BCI_0523).
UDP-N-acetylmuramoyl-L-alanyl-gamma-D-glutamyl-meso-2,6-diaminopimelate <=> UDP-N-acetylmuramoyl-L-alanyl-D-glutamyl-6-carboxy-L-lysyl-D-alanyl-D-alanine. ATP + UDP-N-acetylmuramoyl-L-alanyl-gamma-D-glutamyl-meso-2,6-diaminopimelate + D-Alanyl-D-alanine <=> ADP + Orthophosphate + UDP-N-acetylmuramoyl-L-alanyl-D-glutamyl-6-carboxy-L-lysyl-D-alanyl-D-alanine (R04617, EC 6.3.2.10). Catalysed by UDP-N-acetylmuramoyl-tripeptide--D-alanyl-D-alanine ligase: murF (BCI_0522).
UDP-N-acetylmuramoyl-L-alanyl-D-glutamyl-6-carboxy-L-lysyl-D-alanyl-D-alanine <=> Undecaprenyl-diphospho-N-acetylmuramoyl-L-alanyl-D-glutamyl-meso-2,6-diaminopimeloyl-D-alanyl-D-alanine. UDP-N-acetylmuramoyl-L-alanyl-D-glutamyl-6-carboxy-L-lysyl-D-alanyl-D-alanine + di-trans,poly-cis-Undecaprenyl phosphate <=> UMP + Undecaprenyl-diphospho-N-acetylmuramoyl-L-alanyl-D-glutamyl-meso-2,6-diaminopimeloyl-D-alanyl-D-alanine (R05630, EC 2.7.8.13). Catalysed by phospho-N-acetylmuramoyl-pentapeptide-transferase: mraY (BCI_0521).
Undecaprenyl-diphospho-N-acetylmuramoyl-L-alanyl-D-glutamyl-meso-2,6-diaminopimeloyl-D-alanyl-D-alanine <=> Undecaprenyl-diphospho-N-acetylmuramoyl-(N-acetylglucosamine)-L-alanyl-D-glutamyl-meso-2,6-diaminopimeloyl-D-alanyl-D-alanine. Undecaprenyl-diphospho-N-acetylmuramoyl-L-alanyl-D-glutamyl-meso-2,6-diaminopimeloyl-D-alanyl-D-alanine + UDP-N-acetyl-alpha-D-glucosamine <=> Undecaprenyl-diphospho-N-acetylmuramoyl-(N-acetylglucosamine)-L-alanyl-D-glutamyl-meso-2,6-diaminopimeloyl-D-alanyl-D-alanine + UDP (R05032, EC 2.4.1.227). Catalysed by UDP-N-acetylglucosamine--N-acetylmuramyl-(pentapeptide) pyrophosphoryl-undecaprenol N-acetylglucosamine transferase: murG (BCI_0519).
O-Succinyl-L-homoserine <=> 2-Oxobutanoate. O-Succinyl-L-homoserine + H2O <=> 2-Oxobutanoate + Succinate + Ammonia (R00999, EC 2.5.1.48). Catalysed by cystathionine gamma-synthase: metB.
O-Succinyl-L-homoserine <=> L-Homocysteine. O-Succinyl-L-homoserine + Hydrogen sulfide <=> L-Homocysteine + Succinate (R01288, EC 2.5.1.48). Catalysed by cystathionine gamma-synthase: metB.
NAD+ <=> NADP+. ATP + NAD+ <=> ADP + NADP+ (R00104, EC 2.7.1.23). Catalysed by NAD+ kinase: nadK (BCI_0611).
dGDP <=> dGTP. dGTP + Pyruvate <=> dGDP + Phosphoenolpyruvate (R01858, EC 2.7.1.40). Catalysed by pyruvate kinase: pykA.
dGDP <=> dGMP. ATP + dGMP <=> ADP + dGDP (R02090, EC 2.7.4.8). Catalysed by guanylate kinase: gmk.
dCDP <=> dCMP. ATP + dCMP <=> ADP + dCDP (R01665, EC 2.7.4.25). Catalysed by CMP/dCMP kinase: cmk.
Pyridoxal phosphate <=> Pyridoxamine phosphate. Pyridoxamine phosphate + H2O + Oxygen <=> Pyridoxal phosphate + Ammonia + Hydrogen peroxide (R00277, EC 1.4.3.5). Catalysed by pyridoxamine 5'-phosphate oxidase: pdxH.
O-Phospho-L-serine <=> L-Cysteine. O-Phospho-L-serine + Hydrogen sulfide <=> L-Cysteine + Orthophosphate (R07274, EC 2.5.1.47). Catalysed by cysteine synthase: cysK.
7,8-Diaminononanoate <=> 8-Amino-7-(carboxyamino)nonanoate. 7,8-Diaminononanoate + CO2 <=> 8-Amino-7-(carboxyamino)nonanoate (R12933, EC 6.3.3.3). Catalysed by dethiobiotin synthetase: bioD.
Biotin <=> Biotinyl-5'-AMP. ATP + Biotin <=> Diphosphate + Biotinyl-5'-AMP (R01074, EC 6.3.4.15). Catalysed by BirA family transcriptional regulator, biotin operon repressor / biotin---[acetyl-CoA-carboxylase] ligase: birA (BCI_0505).
Biotinyl-5'-AMP <=> Holo-[carboxylase]. Biotinyl-5'-AMP + Apo-[carboxylase] <=> AMP + Holo-[carboxylase] (R05145, EC 6.3.4.15). Catalysed by BirA family transcriptional regulator, biotin operon repressor / biotin---[acetyl-CoA-carboxylase] ligase: birA.
Tetrahydrobiopterin <=> 7,8-Dihydrobiopterin. Tetrahydrobiopterin + NADP+ <=> 7,8-Dihydrobiopterin + NADPH + H+ (R11765, EC 1.5.1.3). Catalysed by dihydrofolate reductase: folA.
Propanoate <=> Propanoyl phosphate. ATP + Propanoate <=> ADP + Propanoyl phosphate (R01353, EC 2.7.2.1). Catalysed by acetate kinase: ackA.
D-Tagatose 6-phosphate <=> D-Tagatose 1,6-bisphosphate. D-Tagatose 6-phosphate + ATP <=> D-Tagatose 1,6-bisphosphate + ADP (R03236, EC 2.7.1.11). Catalysed by 6-phosphofructokinase 1: pfkA.
D-Tagatose 6-phosphate <=> D-Tagatose 1,6-bisphosphate. CTP + D-Tagatose 6-phosphate <=> CDP + D-Tagatose 1,6-bisphosphate (R03237, EC 2.7.1.11). Catalysed by 6-phosphofructokinase 1: pfkA.
D-Tagatose 6-phosphate <=> D-Tagatose 1,6-bisphosphate. UTP + D-Tagatose 6-phosphate <=> UDP + D-Tagatose 1,6-bisphosphate (R03238, EC 2.7.1.11). Catalysed by 6-phosphofructokinase 1: pfkA.
D-Tagatose 6-phosphate <=> D-Tagatose 1,6-bisphosphate. ITP + D-Tagatose 6-phosphate <=> IDP + D-Tagatose 1,6-bisphosphate (R03239, EC 2.7.1.11). Catalysed by 6-phosphofructokinase 1: pfkA.
myo-Inositol 4-phosphate <=> myo-Inositol. myo-Inositol 4-phosphate + H2O <=> myo-Inositol + Orthophosphate (R01186, EC 3.1.3.25). Catalysed by myo-inositol-1(or 4)-monophosphatase: suhB.
3'-Phosphoadenylyl sulfate <=> Adenylyl sulfate. 3'-Phosphoadenylyl sulfate + H2O <=> Adenylyl sulfate + Orthophosphate (R00508, EC 3.1.3.7). Catalysed by 3'(2'), 5'-bisphosphate nucleotidase: cysQ (BCI_0570).
sn-Glycerol 3-phosphate <=> Glycerone phosphate. sn-Glycerol 3-phosphate + NAD+ <=> Glycerone phosphate + NADH + H+ (R00842, EC 1.1.1.94). Catalysed by glycerol-3-phosphate dehydrogenase (NAD(P)+): gpsA (BCI_0173).
sn-Glycerol 3-phosphate <=> Glycerone phosphate. sn-Glycerol 3-phosphate + NADP+ <=> Glycerone phosphate + NADPH + H+ (R00844, EC 1.1.1.94). Catalysed by glycerol-3-phosphate dehydrogenase (NAD(P)+): gpsA.
CDP-diacylglycerol <=> Phosphatidylglycerophosphate. CDP-diacylglycerol + sn-Glycerol 3-phosphate <=> CMP + Phosphatidylglycerophosphate (R01801, EC 2.7.8.5). Catalysed by CDP-diacylglycerol---glycerol-3-phosphate 3-phosphatidyltransferase: pgsA (BCI_0240).
Phosphatidylglycerophosphate <=> Phosphatidylglycerol. Phosphatidylglycerophosphate + H2O <=> Phosphatidylglycerol + Orthophosphate (R02029, EC 3.1.3.27). Catalysed by phosphatidylglycerophosphatase A: pgpA (BCI_0605).
Cardiolipin <=> Phosphatidylglycerol. 2 Phosphatidylglycerol <=> Cardiolipin + Glycerol (R07390, EC 2.7.8.-). Catalysed by cardiolipin synthase A/B: cls (BCI_0305).
D-Glucose 6-phosphate <=> D-Fructose 6-phosphate (R00771, EC 5.3.1.9). Catalysed by glucose-6-phosphate isomerase: pgi.
Cys-Gly <=> Glycine + L-Cysteine. Cys-Gly + H2O <=> L-Cysteine + Glycine (R00899, EC 3.4.11.1). Catalysed by leucyl aminopeptidase: pepA (BCI_0287).
R-S-Cysteinylglycine <=> S-Substituted L-cysteine. R-S-Cysteinylglycine + H2O <=> S-Substituted L-cysteine + Glycine (R04951, EC 3.4.11.1). Catalysed by leucyl aminopeptidase: pepA.
ITP <=> IDP. ATP + IDP <=> ADP + ITP (R00722, EC 2.7.4.6). Catalysed by nucleoside-diphosphate kinase: ndk.
ADP-ribose <=> D-Ribose 5-phosphate. ADP-ribose + H2O <=> AMP + D-Ribose 5-phosphate (R01054, EC 3.6.1.-). Catalysed by ADP compounds hydrolase: nudE (BCI_0014).
Acyl-[acyl-carrier protein] <=> trans-2,3-Dehydroacyl-[acyl-carrier protein]. Acyl-[acyl-carrier protein] + NADP+ <=> trans-2,3-Dehydroacyl-[acyl-carrier protein] + NADPH + H+ (R01404, EC 1.3.1.10). Catalysed by enoyl-[acyl-carrier protein] reductase I: fabI.
Pyridoxal <=> Pyridoxamine. Pyridoxamine + H2O + Oxygen <=> Pyridoxal + Ammonia + Hydrogen peroxide (R01710, EC 1.4.3.5). Catalysed by pyridoxamine 5'-phosphate oxidase: pdxH.
Pyridoxal <=> Pyridoxine. Pyridoxine + Oxygen <=> Pyridoxal + Hydrogen peroxide (R01711, EC 1.4.3.5). Catalysed by pyridoxamine 5'-phosphate oxidase: pdxH.
(R)-S-Lactoylglutathione <=> (R)-Lactate. (R)-S-Lactoylglutathione + H2O <=> Glutathione + (R)-Lactate (R01736, EC 3.1.2.6). Catalysed by hydroxyacylglutathione hydrolase: BCI_0406, gloB (BCI_0475).
O-Acetyl-L-homoserine <=> L-Homoserine. Acetyl-CoA + L-Homoserine <=> CoA + O-Acetyl-L-homoserine (R01776, EC 2.3.1.31). Catalysed by homoserine O-succinyltransferase/O-acetyltransferase: metA.
O-Acetyl-L-homoserine <=> L-Homocysteine. O-Acetyl-L-homoserine + Thiosulfate + Thioredoxin + H+ <=> L-Homocysteine + Sulfite + Thioredoxin disulfide + Acetate (R02026). Catalysed by cystathionine gamma-synthase: metB.
Nicotinamide D-ribonucleotide <=> NAD+. ATP + Nicotinamide D-ribonucleotide <=> Diphosphate + NAD+ (R00137, EC 2.7.7.18). Catalysed by nicotinate-nucleotide adenylyltransferase: nadD.
beta-D-Fructose 6-phosphate <=> alpha-D-Glucose 6-phosphate. alpha-D-Glucose 6-phosphate <=> beta-D-Fructose 6-phosphate (R02740, EC 5.3.1.9). Catalysed by glucose-6-phosphate isomerase: pgi.
3-Oxoacyl-[acyl-carrier protein] <=> (3R)-3-Hydroxyacyl-[acyl-carrier protein]. (3R)-3-Hydroxyacyl-[acyl-carrier protein] + NADP+ <=> 3-Oxoacyl-[acyl-carrier protein] + NADPH + H+ (R02767, EC 1.1.1.100). Catalysed by 3-oxoacyl-[acyl-carrier protein] reductase: fabG.
(3R)-3-Hydroxyacyl-[acyl-carrier protein] <=> trans-2,3-Dehydroacyl-[acyl-carrier protein]. (3R)-3-Hydroxyacyl-[acyl-carrier protein] <=> trans-2,3-Dehydroacyl-[acyl-carrier protein] + H2O (R10208, EC 4.2.1.59). Catalysed by 3-hydroxyacyl-[acyl-carrier protein] dehydratase / trans-2-decenoyl-[acyl-carrier protein] isomerase: fabA; 3-hydroxyacyl-[acyl-carrier-protein] dehydratase: fabZ.
UDP-N-acetylmuramoyl-L-alanine <=> UDP-N-acetylmuramoyl-L-alanyl-D-glutamate. ATP + UDP-N-acetylmuramoyl-L-alanine + D-Glutamate <=> ADP + Orthophosphate + UDP-N-acetylmuramoyl-L-alanyl-D-glutamate (R02783, EC 6.3.2.9). Catalysed by UDP-N-acetylmuramoylalanine--D-glutamate ligase: murD (BCI_0520).
UDP-N-acetylmuramoyl-L-alanyl-gamma-D-glutamyl-L-lysine <=> UDPMurNAc(oyl-L-Ala-D-gamma-Glu-L-Lys-D-Ala-D-Ala). ATP + UDP-N-acetylmuramoyl-L-alanyl-gamma-D-glutamyl-L-lysine + D-Alanyl-D-alanine <=> ADP + Orthophosphate + UDPMurNAc(oyl-L-Ala-D-gamma-Glu-L-Lys-D-Ala-D-Ala) (R04573, EC 6.3.2.10). Catalysed by UDP-N-acetylmuramoyl-tripeptide--D-alanyl-D-alanine ligase: murF.
UDPMurNAc(oyl-L-Ala-D-gamma-Glu-L-Lys-D-Ala-D-Ala) <=> MurAc(oyl-L-Ala-D-gamma-Glu-L-Lys-D-Ala-D-Ala)-diphospho-undecaprenol. UDPMurNAc(oyl-L-Ala-D-gamma-Glu-L-Lys-D-Ala-D-Ala) + di-trans,poly-cis-Undecaprenyl phosphate <=> UMP + MurAc(oyl-L-Ala-D-gamma-Glu-L-Lys-D-Ala-D-Ala)-diphospho-undecaprenol (R05629, EC 2.7.8.13). Catalysed by phospho-N-acetylmuramoyl-pentapeptide-transferase: mraY.
MurAc(oyl-L-Ala-D-gamma-Glu-L-Lys-D-Ala-D-Ala)-diphospho-undecaprenol <=> Undecaprenyl-diphospho-N-acetylmuramoyl-(N-acetylglucosamine)-L-alanyl-gamma-D-glutamyl-L-lysyl-D-alanyl-D-alanine. MurAc(oyl-L-Ala-D-gamma-Glu-L-Lys-D-Ala-D-Ala)-diphospho-undecaprenol + UDP-N-acetyl-alpha-D-glucosamine <=> Undecaprenyl-diphospho-N-acetylmuramoyl-(N-acetylglucosamine)-L-alanyl-gamma-D-glutamyl-L-lysyl-D-alanyl-D-alanine + UDP (R05662, EC 2.4.1.227). Catalysed by UDP-N-acetylglucosamine--N-acetylmuramyl-(pentapeptide) pyrophosphoryl-undecaprenol N-acetylglucosamine transferase: murG.
Pantetheine <=> Pantetheine 4'-phosphate. ATP + Pantetheine <=> ADP + Pantetheine 4'-phosphate (R02971, EC 2.7.1.33). Catalysed by type I pantothenate kinase: coaA.
UDP-N-acetylmuramoyl-L-alanine <=> UDP-N-acetylmuramate. ATP + UDP-N-acetylmuramate + L-Alanine <=> ADP + Orthophosphate + UDP-N-acetylmuramoyl-L-alanine (R03193, EC 6.3.2.8). Catalysed by UDP-N-acetylmuramate--alanine ligase: murC (BCI_0518).
O-Acetyl-L-homoserine <=> L-Cystathionine. O-Acetyl-L-homoserine + L-Cysteine <=> L-Cystathionine + Acetate (R03217, EC 2.5.1.48). Catalysed by cystathionine gamma-synthase: metB.
Carbamate <=> Carbamoyl phosphate. ATP + Carbamate <=> ADP + Carbamoyl phosphate (R01395, EC 6.3.5.5). Catalysed by carbamoyl-phosphate synthase large subunit: carB; carbamoyl-phosphate synthase small subunit: carA.
L-Selenocysteine <=> L-Alanine + Hydrogen selenide. L-Selenocysteine + Reduced acceptor <=> Hydrogen selenide + L-Alanine + Acceptor (R03599, EC 4.4.1.16). Catalysed by cysteine desulfurase / selenocysteine lyase: sufS (BCI_0462).
Glutaminyl-tRNA <=> L-Glutamine. ATP + L-Glutamine + tRNA(Gln) <=> AMP + Diphosphate + Glutaminyl-tRNA (R03652, EC 6.1.1.18). Catalysed by glutaminyl-tRNA synthetase: glnS (BCI_0094).
L-Selenocysteine <=> L-Selenocystathionine. O-Phosphorylhomoserine + L-Selenocysteine <=> L-Selenocystathionine + Orthophosphate (R04944, EC 2.5.1.48). Catalysed by cystathionine gamma-synthase: metB.
L-Selenocystathionine <=> Selenohomocysteine. L-Selenocystathionine + H2O <=> Selenohomocysteine + Ammonia + Pyruvate (R04941, EC 4.4.1.13). Catalysed by cysteine-S-conjugate beta-lyase: metC.
Selenohomocysteine <=> L-Selenomethionine. Selenohomocysteine + 5-Methyltetrahydropteroyltri-L-glutamate <=> L-Selenomethionine + Tetrahydropteroyltri-L-glutamate (R09365, EC 2.1.1.14). Catalysed by 5-methyltetrahydropteroyltriglutamate--homocysteine methyltransferase: metE.
L-Selenomethionine <=> Selenomethionyl-tRNA(Met). ATP + L-Selenomethionine + tRNA(Met) <=> AMP + Diphosphate + Selenomethionyl-tRNA(Met) (R04773, EC 6.1.1.10). Catalysed by methionyl-tRNA synthetase: metG (BCI_0396).
L-Selenocysteine <=> L-Selenocystathionine. O-Succinyl-L-homoserine + L-Selenocysteine <=> L-Selenocystathionine + Succinate (R04946, EC 2.5.1.48). Catalysed by cystathionine gamma-synthase: metB.
Reduced riboflavin <=> Riboflavin. Reduced riboflavin + NADP+ <=> Riboflavin + NADPH + H+ (R05707, EC 1.5.1.41). Catalysed by NAD(P)H-flavin reductase: ubiB.
Reduced riboflavin <=> Riboflavin. Reduced riboflavin + NAD+ <=> Riboflavin + NADH + H+ (R09750, EC 1.5.1.41). Catalysed by NAD(P)H-flavin reductase: ubiB.
(S)-2-Aminobutanoate <=> gamma-L-Glutamyl-L-2-aminobutyrate. ATP + L-Glutamate + (S)-2-Aminobutanoate <=> ADP + Orthophosphate + gamma-L-Glutamyl-L-2-aminobutyrate (R10993, EC 6.3.2.2). Catalysed by glutamate---cysteine ligase: gshA.
gamma-L-Glutamyl-L-2-aminobutyrate <=> Ophthalmate. ATP + gamma-L-Glutamyl-L-2-aminobutyrate + Glycine <=> ADP + Orthophosphate + Ophthalmate (R10994, EC 6.3.2.3). Catalysed by glutathione synthase: gshB.
Acyl-[acyl-carrier protein] + Malonyl-[acyl-carrier protein] <=> 3-Oxoacyl-[acyl-carrier protein] + CO2 + Acyl-carrier protein (R02768, EC 2.3.1.41). Catalysed by 3-oxoacyl-[acyl-carrier-protein] synthase I: fabB.

Other genes on the map:
atpB (BCI_0147): ATP synthase F0, A subunit [K02108]
atpF (BCI_0145): ATP synthase F0, B subunit [K02109]
atpE (BCI_0146): ATP synthase F0, C subunit [K02110]
atpA (BCI_0143): ATP synthase F1, alpha subunit [K02111; EC 7.1.2.2, 7.2.2.1]
atpD (BCI_0141): ATP synthase F1, beta subunit [K02112; EC 7.1.2.2, 7.2.2.1]
atpH (BCI_0144): ATP synthase F1, delta subunit [K02113]
atpC (BCI_0140): ATP synthase F1, epsilon subunit [K02114]
atpG (BCI_0142): ATP synthase F1, gamma subunit [K02115]
cyoC (BCI_0269): cytochrome o ubiquinol oxidase, subunit III [K02299]
mrdA (BCI_0235): penicillin-binding protein 2 [K05515; EC 3.4.16.4]
dacB (BCI_0641): D-alanyl-D-alanine carboxypeptidase/D-alanyl-D-alanine-endopeptidase [K07259; EC 3.4.16.4, 3.4.21.-]

Modules complete in this genome:
Cysteine biosynthesis, serine => cysteine (M00021)
Shikimate pathway, phosphoenolpyruvate + erythrose-4P => chorismate (M00022)
Riboflavin biosynthesis, plants and bacteria, GTP => riboflavin/FMN/FAD (M00125)
Histidine biosynthesis, PRPP => histidine (M00026)
De novo purine biosynthesis, PRPP + glutamine => IMP (M00048)
Adenine ribonucleotide biosynthesis, IMP => ADP,ATP (M00049)
Guanine ribonucleotide biosynthesis, IMP => GDP,GTP (M00050)
De novo pyrimidine biosynthesis, glutamine (+ PRPP) => UMP (M00051)
Pyrimidine ribonucleotide biosynthesis, UMP => UDP/UTP,CDP/CTP (M00052)
Deoxyribonucleotide biosynthesis, ADP/GDP/CDP/UDP => dATP/dGTP/dCTP/dUTP (M00053)
NADH:quinone oxidoreductase, prokaryotes (M00144)
Glycolysis, core module involving three-carbon compounds (M00002)
Pentose phosphate pathway (Pentose phosphate cycle) (M00004)
PRPP biosynthesis, ribose-5P => PRPP (M00005)
Pentose phosphate pathway, oxidative phase, glucose-6P => ribulose-5P (M00006)
NAD biosynthesis, aspartate => quinolinate => NAD (M00115)
Glutathione biosynthesis, glutamate => glutathione (M00118)
Pentose phosphate pathway, non-oxidative phase, fructose-6P => ribose-5P (M00007)
Coenzyme A biosynthesis, pantothenate => CoA (M00120)
Biotin biosynthesis, pimeloyl-ACP/CoA => biotin (M00123)
Assimilatory sulfate reduction, sulfate => H2S (M00176)
Pimeloyl-ACP biosynthesis, BioC-BioH pathway, malonyl-ACP => pimeloyl-ACP (M00572)
F-type ATPase, prokaryotes and chloroplasts (M00157)
Phosphate acetyltransferase-acetate kinase pathway, acetyl-CoA => acetate (M00579)
Fatty acid biosynthesis, initiation (M00082)
Fatty acid biosynthesis, elongation (M00083)
Pyruvate oxidation, pyruvate => acetyl-CoA (M00307)
Phosphatidylethanolamine (PE) biosynthesis, PA => PS => PE (M00093)
Lipoic acid biosynthesis, plants and bacteria, octanoyl-ACP => dihydrolipoyl-E2/H (M00881)
Pyrimidine deoxyribonucleotide biosynthesis, UDP => dTTP (M00938)
UDP-GlcNAc biosynthesis, prokaryotes, Fru-6P => UDP-GlcNAc (M00909)
UDP-MurNAc biosynthesis, Fru-6P => UDP-MurNAc (M00995)
PreQ1 biosynthesis, GTP => 7-Aminomethyl-7-deazaguanine (M00988)
